AGORA2 Mycobacterium abscessus 5S 1212, a genome-scale metabolic model of Mycobacterium abscessus 5S 1212: subsystems with one or two reactions
Reactions are grouped by the subsystem they have in other AGORA2 strains.

1. Salicylate hydroxylase (EC 1.14.13.1)
   1-Hydroxy-2-naphthoate + 2 H+ + NADH + O2 → 1,2-Naphthalenediol + CO2 + H2O + NAD+  (cytoplasm)
   Genes: HJ86_RS14415 or HJ86_RS18020
2. salicylate,NADH:oxygen oxidoreductase (1-hydroxylating, decarboxylating), EC 1.14.13.1
   H+ + NADH + O2 + Salicylic acid, o-Hydroxybenzoic acid → Catechol + CO2 + H2O + NAD+  (cytoplasm)
   Genes: HJ86_RS18020 or HJ86_RS14415
Subsystem: Polycyclic aromatic hydrocarbon degradation

1. 3-Hydroxypropionyl-CoA hydro-lyase
   3-hydroxypropanoyl-CoA(4-) ⇌ H2O + acryloyl-CoA(4-)  (cytoplasm)
   Genes: HJ86_RS07865 or HJ86_RS11495 or HJ86_RS23455 or HJ86_RS23450 or HJ86_RS25135 or HJ86_RS03215 or HJ86_RS08515 or HJ86_RS14310 or HJ86_RS07775 or HJ86_RS00120 or HJ86_RS24015 or HJ86_RS21110 or HJ86_RS14155 or HJ86_RS14625 or HJ86_RS24460 or HJ86_RS24470 or HJ86_RS11485 or HJ86_RS23915 or HJ86_RS09685 or HJ86_RS15450 or HJ86_RS23460 or HJ86_RS23405
Subsystem: Carbon fixation pathways in prokaryotes

1. 4-Nitrophenyl phosphate phosphohydrolase, EC 3.1.3.1, 3.1.3.2, 3.1.3.41
   4-nitrophenyl phosphate(2-) + H2O → H+ + phosphate + 4-Hydroxynitrobenzene, p-Nitrophenol  (cytoplasm)
   Genes: HJ86_RS05815
2. Acylamide aminohydrolase, EC 3.5.1.4
   Benzamide + H2O → benzoate + Ammonium  (cytoplasm)
   Genes: HJ86_RS03595
Subsystem: Aminobenzoate degradation

1. L-arabinitol:NADP oxidoreductase, EC 1.1.1.21
   L-arabinitol + NADP+ ⇌ L-arabinose + H+ + NADPH  (cytoplasm)
   Genes: HJ86_RS16280 or HJ86_RS20870
2. L-ribulose-5-phosphate 3-epimerase
   L-Ribulose 5-phosphate ⇌ L-Xylulose 5-phosphate  (cytoplasm)
   Genes: 1001733.3.4488_38.peg
Subsystem: Pentose and glucuronate interconversions

1. Cytochrome Cbb3 oxidase (Ubiquinol), EC 1.10.3.10
   4 H+ [cytoplasm] + 0.5 O2 [cytoplasm] + Ubiquinol-8 [cytoplasm] → H2O [cytoplasm] + 4 H+ [extracellular] + Ubiquinone-8 [cytoplasm]
   Genes: 1001733.3.1274_5.peg or 1001733.3.1275_8.peg or 1001733.3.1283_7.peg or 1001733.3.2303_6.peg or 1001733.3.439_6.peg or 1001733.3.4529_7.peg or 1001733.3.4667_6.peg
2. Inorganic Diphosphatase, EC 3.6.1.1
   H2O + Diphosphate → H+ + 2 phosphate  (cytoplasm)
   Genes: HJ86_RS00930
Subsystem: Oxidative phosphorylation

1. NG,NG-Dimethyl-L-arginine dimethylamidohydrolase, EC 3.5.3.18
   NG,NG-Dimethyl-L-arginine + H2O ⇌ L-citrulline + Dimethylamine  (cytoplasm)
   Genes: HJ86_RS11580
2. Peptide-methionine thioredoxin-disulfide S-oxidoreductase
   H2O + Peptide-L-methionine + Oxidized thioredoxin ⇌ Peptide-L-methionine (R)-S-oxide + Reduced thioredoxin  (cytoplasm)
   Genes: HJ86_RS16140
Subsystem: Others

1. Glucose-1-Phosphate Thymidylyltransferase, EC 2.7.7.24
   dTTP + D-Glucose 1-phosphate + H+ → dTDP-glucose(2-) + Diphosphate  (cytoplasm)
   Genes: HJ86_RS09925
2. DTDPglucose 4, 6-Dehydratase, EC 4.2.1.46
   dTDP-glucose(2-) → dTDP-4-dehydro-6-deoxy-alpha-D-glucose(2-) + H2O  (cytoplasm)
   Genes: HJ86_RS11880
Subsystem: Nucleotide sugar metabolism

1. glutamyl-tRNA reductase, EC 1.2.1.70
   L-Glutamyl-tRNA(Glu) + H+ + NADPH → L-Glutamate 1-semialdehyde + NADP+ + tRNA (Glu)  (cytoplasm)
   Genes: HJ86_RS10495
2. Glutamyl-tRNA synthetase, EC 6.1.1.17
   ATP + L-glutamate + tRNA (Glu) → AMP + L-Glutamyl-tRNA(Glu) + Diphosphate  (cytoplasm)
   Genes: HJ86_RS14535
Subsystem: tRNA Charging

1. GTP Cyclohydrolase I, EC 3.5.4.16
   GTP + H2O → 7,8-dihydroneopterin 3-triphosphate(4-) + Formate + H+  (cytoplasm)
   Genes: 1001733.3.5018_1.peg
2. Tetrahydrobiopterin-4A-Carbinolamine Dehydratase
   4a-hydroxytetrahydrobiopterin → 6,7-dihydrobiopterin + H2O  (cytoplasm)
   Genes: HJ86_RS22000
Subsystem: Tetrahydrobiopterin metabolism

1. L-gulono-1,4-lactone oxidase (EC 1.1.3.8)
   L-ascorbate + H+ ⇌ L-xylo-Hexulonolactone  (cytoplasm)
   Genes: HJ86_RS05720
2. L-gulono-1,4-lactone oxidase (EC 1.1.3.8)
   L-gulono-1,4-lactone + O2 → Hydrogen peroxide + L-xylo-Hexulonolactone  (cytoplasm)
   Genes: HJ86_RS05720
Subsystem: Ascorbate and aldarate metabolism

1. Carboxylic Acid Dissociation, EC 4.2.1.1
   CO2 + H2O ⇌ H+ + Bicarbonate  (cytoplasm)
   Genes: HJ86_RS02160 or HJ86_RS09860 or HJ86_RS15020 or HJ86_RS27475 or HJ86_RS27470 or HJ86_RS15560
Subsystem: Miscellaneous

1. Hydroxymethylglutaryl CoA synthase, EC 2.3.3.10
   CoA + H+ + Hydroxymethylglutaryl-CoA ⇌ Acetoacetyl-CoA + Acetyl-CoA + H2O  (cytoplasm)
   Genes: HJ86_RS23440
2. Isopentenyl-Diphosphate D-Isomerase, EC 5.3.3.2
   Isopentenyl diphosphate ⇌ Dimethylallyl diphosphate  (cytoplasm)
   Genes: HJ86_RS14815
Subsystem: Squalene and cholesterol synthesis

1. Cystathionine Gamma-Lyase, EC 4.4.1.1
   H2O + selenomethionine ⇌ 2-Oxobutanoate + Methaneselenol + Ammonium  (cytoplasm)
   Genes: 1001733.3.2204.peg or 1001733.3.576.peg
Subsystem: Selenoamino acid metabolism

1. isochorismatase, EC 3.3.2.1
   H2O + Isochorismate → 2,3-Dihydro-2,3-dihydroxybenzoate + Pyruvate  (cytoplasm)
   Genes: HJ86_RS13905
Subsystem: Biosynthesis of siderophore group nonribosomal peptides

1. dTDP-4-dehydrorhamnose reductase, reversible, EC 1.1.1.133
   dTDP-4-dehydro-6-deoxy-L-mannose(2-) + H+ + NADPH ⇌ dTDP-L-rhamnose + NADP+  (cytoplasm)
   Genes: HJ86_RS12700
Subsystem: Lipopolysaccharide biosynthesis